Pathway: Nucleotide metabolism - Hathewaya histolytica
KEGG pathway hhw01232
Organism: Hathewaya histolytica (Prokaryotes > Bacteria > Clostridia > Hathewaya)
The steps and any description are KEGG's general ones. This genome's genes are matched to them by orthology.
Only part of this genome's gene assignments is listed here.
Class: Pathway map

Guanine ribonucleotide biosynthesis, IMP => GDP,GTP (module M00050, partly present):
Step 1: IMP => Xanthosine 5'-phosphate. IMP + NAD+ + H2O <=> Xanthosine 5'-phosphate + NADH + H+ (R01130, EC 1.1.1.205). Catalysed by IMP dehydrogenase: guaB (NCTC503_02199).
Step 2: Xanthosine 5'-phosphate => GMP. ATP + Xanthosine 5'-phosphate + Ammonia <=> AMP + Diphosphate + GMP (R01230, EC 6.3.5.2). Catalysed by GMP synthase (glutamine-hydrolysing): guaA (NCTC503_02198). Alternatively: ATP + Xanthosine 5'-phosphate + L-Glutamine + H2O <=> AMP + Diphosphate + GMP + L-Glutamate (R01231, EC 6.3.5.2). Catalysed by GMP synthase (glutamine-hydrolysing): guaA.
Step 3: GMP <=> GDP. ATP + GMP <=> ADP + GDP (R00332, EC 2.7.4.8). Catalysed by guanylate kinase: gpk (NCTC503_01550).
Step 4: GDP <=> GTP. Reaction R00330.

Adenine ribonucleotide degradation, AMP => Urate (module M00958, partly present):
Step 1: AMP => IMP. Reaction R00181.
Step 2: IMP => Inosine. IMP + H2O <=> Inosine + Orthophosphate (R01126, EC 3.1.3.5). Catalysed by 5'-nucleotidase / UDP-sugar diphosphatase: yfkN_1 (NCTC503_00764).
Step 3: From the substrate of step 1: AMP => Adenosine. AMP + H2O <=> Adenosine + Orthophosphate (R00183, EC 3.1.3.5). Catalysed by 5'-nucleotidase / UDP-sugar diphosphatase: yfkN_1.
Step 4: Adenosine => Inosine. Adenosine + H2O <=> Inosine + Ammonia (R01560, EC 3.5.4.4). Catalysed by adenosine deaminase: add (NCTC503_01753); purine-nucleoside/S-methyl-5'-thioadenosine phosphorylase / adenosine deaminase: yfiH (NCTC503_01576).
Step 5: Inosine <=> Hypoxanthine. Inosine + Orthophosphate <=> Hypoxanthine + alpha-D-Ribose 1-phosphate (R01863, EC 2.4.2.1). Catalysed by purine-nucleoside phosphorylase: deoD (NCTC503_00554); purine-nucleoside/S-methyl-5'-thioadenosine phosphorylase / adenosine deaminase: yfiH.
Step 6: Hypoxanthine => Xanthine. Reaction R01768 or R01769.
Step 7: Xanthine => Urate. Reaction R02103 or R02107.

Adenine ribonucleotide biosynthesis, IMP => ADP,ATP (module M00049, partly present):
Step 1: IMP => N6-(1,2-Dicarboxyethyl)-AMP. GTP + IMP + L-Aspartate <=> GDP + Orthophosphate + N6-(1,2-Dicarboxyethyl)-AMP (R01135, EC 6.3.4.4). Catalysed by adenylosuccinate synthase: purA (NCTC503_02713).
Step 2: N6-(1,2-Dicarboxyethyl)-AMP => AMP. N6-(1,2-Dicarboxyethyl)-AMP <=> Fumarate + AMP (R01083, EC 4.3.2.2). Catalysed by adenylosuccinate lyase: purB (NCTC503_01388).
Step 3: AMP <=> ADP. ATP + AMP <=> 2 ADP (R00127, EC 2.7.4.3). Catalysed by adenylate kinase: adk (NCTC503_02418).
Step 4: ADP <=> ATP. Reaction R00331.

Guanine ribonucleotide degradation, GMP => Urate (module M00959, partly present):
Step 1: GMP => Guanosine. GMP + H2O <=> Guanosine + Orthophosphate (R01227, EC 3.1.3.5). Catalysed by 5'-nucleotidase / UDP-sugar diphosphatase: yfkN_1.
Step 2: Guanosine <=> Guanine. Guanosine + Orthophosphate <=> Guanine + alpha-D-Ribose 1-phosphate (R02147, EC 2.4.2.1). Catalysed by purine-nucleoside phosphorylase: deoD; purine-nucleoside/S-methyl-5'-thioadenosine phosphorylase / adenosine deaminase: yfiH.
Step 3: Guanine => Xanthine. Reaction R01676.
Step 4: Xanthine => Urate. Reaction R02103 or R02107.

Further reactions:
  ADP => dADP. dADP + Thioredoxin disulfide + H2O <=> Thioredoxin + ADP (R02017, EC 1.17.4.1). Catalysed by ribonucleoside-diphosphate reductase alpha chain: nrdE (NCTC503_02107).
  GDP => dGDP. dGDP + Thioredoxin disulfide + H2O <=> GDP + Thioredoxin (R02019, EC 1.17.4.1). Catalysed by ribonucleoside-diphosphate reductase alpha chain: nrdE.
  CDP => dCDP. dCDP + Thioredoxin disulfide + H2O <=> Thioredoxin + CDP (R02024, EC 1.17.4.1). Catalysed by ribonucleoside-diphosphate reductase alpha chain: nrdE.
  UDP <=> dUDP. dUDP + Thioredoxin disulfide + H2O <=> Thioredoxin + UDP (R02018, EC 1.17.4.1). Catalysed by ribonucleoside-diphosphate reductase alpha chain: nrdE.
  dUMP => dTMP. dUMP + 5,10-Methylenetetrahydrofolate <=> Dihydrofolate + dTMP (R02101, EC 2.1.1.45). Catalysed by thymidylate synthase: thyA1 (NCTC503_00342).
  dTMP => dTDP. ATP + dTMP <=> ADP + dTDP (R02094, EC 2.7.4.9). Catalysed by dTMP kinase: tmk (NCTC503_00195).
  UMP <=> UDP. ATP + UMP <=> ADP + UDP (R00158, EC 2.7.4.22). Catalysed by uridylate kinase: pyrH (NCTC503_01438).
  Adenine <=> AMP. AMP + Diphosphate <=> Adenine + 5-Phospho-alpha-D-ribose 1-diphosphate (R00190, EC 2.4.2.7). Catalysed by adenine phosphoribosyltransferase: apt (NCTC503_01954).
  Hypoxanthine => IMP. IMP + Diphosphate <=> Hypoxanthine + 5-Phospho-alpha-D-ribose 1-diphosphate (R01132, EC 2.4.2.8). Catalysed by hypoxanthine phosphoribosyltransferase: hpt_1 (NCTC503_01976), hpt_2 (NCTC503_02498).
  dGMP => Deoxyguanosine. dGMP + H2O <=> Deoxyguanosine + Orthophosphate (R01968, EC 3.1.3.5). Catalysed by 5'-nucleotidase / UDP-sugar diphosphatase: yfkN_1.
  Deoxyguanosine <=> Guanine. Deoxyguanosine + Orthophosphate <=> Guanine + 2-Deoxy-D-ribose 1-phosphate (R01969, EC 2.4.2.1). Catalysed by purine-nucleoside phosphorylase: deoD.
  Guanine => GMP. GMP + Diphosphate <=> Guanine + 5-Phospho-alpha-D-ribose 1-diphosphate (R01229, EC 2.4.2.22, 2.4.2.8). Catalysed by hypoxanthine phosphoribosyltransferase: hpt_1, hpt_2; xanthine phosphoribosyltransferase: xpt (NCTC503_02088).
  dGMP <=> dGDP. ATP + dGMP <=> ADP + dGDP (R02090, EC 2.7.4.8). Catalysed by guanylate kinase: gpk.
  Cytosine => Uracil. Cytosine + H2O <=> Uracil + Ammonia (R00974, EC 3.5.4.1). Catalysed by cytosine/creatinine deaminase: codA (NCTC503_00471).
  Uracil => UMP. UMP + Diphosphate <=> Uracil + 5-Phospho-alpha-D-ribose 1-diphosphate (R00966, EC 2.4.2.9). Catalysed by uracil phosphoribosyltransferase: upp (NCTC503_02268); pyrimidine operon attenuation protein / uracil phosphoribosyltransferase: pyrR (NCTC503_01168).
  UMP => Uridine. UMP + H2O <=> Uridine + Orthophosphate (R00963, EC 3.1.3.5). Catalysed by 5'-nucleotidase / UDP-sugar diphosphatase: yfkN_1.
  Uridine => UMP. ATP + Uridine <=> ADP + UMP (R00964, EC 2.7.1.48). Catalysed by uridine kinase: thrS_1 (NCTC503_00648), udk (NCTC503_01587).
  Uridine => UMP. GTP + Uridine <=> GDP + UMP (R00968, EC 2.7.1.48). Catalysed by uridine kinase: thrS_1, udk.
  Uridine => Uracil. Uridine + H2O <=> Uracil + D-Ribose (R01080, EC 3.2.2.3, 3.2.2.8). Catalysed by pyrimidine-specific ribonucleoside hydrolase: rihA_1 (NCTC503_00258).
  Uridine <=> Uracil. Uridine + Orthophosphate <=> Uracil + alpha-D-Ribose 1-phosphate (R01876, EC 2.4.2.2). Catalysed by pyrimidine-nucleoside phosphorylase: pdp (NCTC503_01217).
  CMP => Cytidine. CMP + H2O <=> Cytidine + Orthophosphate (R00511, EC 3.1.3.5). Catalysed by 5'-nucleotidase / UDP-sugar diphosphatase: yfkN_1.
  Cytidine => CMP. ATP + Cytidine <=> ADP + CMP (R00513, EC 2.7.1.48). Catalysed by uridine kinase: thrS_1, udk.
  CMP <=> CDP. ATP + CMP <=> ADP + CDP (R00512, EC 2.7.4.25). Catalysed by CMP/dCMP kinase: cmk (NCTC503_01372).
  Cytidine => CMP. GTP + Cytidine <=> GDP + CMP (R00517, EC 2.7.1.48). Catalysed by uridine kinase: thrS_1, udk.
  Cytidine => Uridine. Cytidine + H2O <=> Uridine + Ammonia (R01878, EC 3.5.4.5). Catalysed by cytidine deaminase: cdd (NCTC503_01633).
  Cytidine => Cytosine. Cytidine + H2O <=> Cytosine + D-Ribose (R02137, EC 3.2.2.8). Catalysed by pyrimidine-specific ribonucleoside hydrolase: rihA_1.
  Cytidine <=> Cytosine. Cytidine + Orthophosphate <=> Cytosine + alpha-D-Ribose 1-phosphate (R02296, EC 2.4.2.2). Catalysed by pyrimidine-nucleoside phosphorylase: pdp.
  dCMP => dUMP. dCMP + H2O <=> dUMP + Ammonia (R01663, EC 3.5.4.12). Catalysed by dCMP deaminase: NCTC503_02267.
  dUMP => dUDP. ATP + dUMP <=> ADP + dUDP (R02098, EC 2.7.4.9). Catalysed by dTMP kinase: tmk.
  dUMP => Deoxyuridine. dUMP + H2O <=> Deoxyuridine + Orthophosphate (R02102, EC 3.1.3.5). Catalysed by 5'-nucleotidase / UDP-sugar diphosphatase: yfkN_1.
  Deoxyuridine => dUMP. ATP + Deoxyuridine <=> ADP + dUMP (R02099, EC 2.7.1.21). Catalysed by thymidine kinase: tdk (NCTC503_02276).
  dCMP => Deoxycytidine. dCMP + H2O <=> Deoxycytidine + Orthophosphate (R01664, EC 3.1.3.5). Catalysed by 5'-nucleotidase / UDP-sugar diphosphatase: yfkN_1.
  dCMP <=> dCDP. ATP + dCMP <=> ADP + dCDP (R01665, EC 2.7.4.25). Catalysed by CMP/dCMP kinase: cmk.
  Deoxycytidine => Deoxyuridine. Deoxycytidine + H2O <=> Deoxyuridine + Ammonia (R02485, EC 3.5.4.5). Catalysed by cytidine deaminase: cdd.
  dCTP => dUTP. dCTP + H2O <=> dUTP + Ammonia (R02325, EC 3.5.4.13). Catalysed by dCTP deaminase: dcd (NCTC503_01967).
  dTMP => Thymidine. dTMP + H2O <=> Thymidine + Orthophosphate (R01569, EC 3.1.3.5). Catalysed by 5'-nucleotidase / UDP-sugar diphosphatase: yfkN_1.
  Thymidine => dTMP. ATP + Thymidine <=> ADP + dTMP (R01567, EC 2.7.1.21). Catalysed by thymidine kinase: tdk.
  Thymidine <=> Thymine. Thymidine + Orthophosphate <=> Thymine + 2-Deoxy-D-ribose 1-phosphate (R01570, EC 2.4.2.2). Catalysed by pyrimidine-nucleoside phosphorylase: pdp.
  dTTP => dTMP. dTTP + H2O <=> dTMP + Diphosphate (R11323, EC 3.6.1.-). Catalysed by nucleoside triphosphate pyrophosphatase: maf (NCTC503_01694).
  Adenosine <=> Adenine. Adenosine + Orthophosphate <=> Adenine + alpha-D-Ribose 1-phosphate (R01561, EC 2.4.2.1). Catalysed by purine-nucleoside phosphorylase: deoD; purine-nucleoside/S-methyl-5'-thioadenosine phosphorylase / adenosine deaminase: yfiH.
  Xanthine => Xanthosine 5'-phosphate. Xanthosine 5'-phosphate + Diphosphate <=> Xanthine + 5-Phospho-alpha-D-ribose 1-diphosphate (R02142, EC 2.4.2.22, 2.4.2.8). Catalysed by hypoxanthine phosphoribosyltransferase: hpt_1, hpt_2; xanthine phosphoribosyltransferase: xpt.
  Xanthosine 5'-phosphate => Xanthosine. Xanthosine 5'-phosphate + H2O <=> Xanthosine + Orthophosphate (R02719, EC 3.1.3.5). Catalysed by 5'-nucleotidase / UDP-sugar diphosphatase: yfkN_1.
  Xanthosine <=> Xanthine. Xanthosine + Orthophosphate <=> Xanthine + alpha-D-Ribose 1-phosphate (R02297, EC 2.4.2.1). Catalysed by purine-nucleoside phosphorylase: deoD.
  ATP => dATP. ATP + Formate <=> dATP + CO2 + H2O (R11634, EC 1.1.98.6). Catalysed by ribonucleoside-triphosphate reductase (formate): nrdD (NCTC503_02326).
  GTP => dGTP. GTP + Formate <=> dGTP + CO2 + H2O (R11633, EC 1.1.98.6). Catalysed by ribonucleoside-triphosphate reductase (formate): nrdD.
  UTP => UMP. UTP + H2O <=> UMP + Diphosphate (R00662, EC 3.6.1.-). Catalysed by nucleoside triphosphate pyrophosphatase: maf.
  UTP => dUTP. UTP + Formate <=> dUTP + CO2 + H2O (R11635, EC 1.1.98.6). Catalysed by ribonucleoside-triphosphate reductase (formate): nrdD.
  CTP => CMP. CTP + H2O <=> CMP + Diphosphate (R00515, EC 3.6.1.-). Catalysed by nucleoside triphosphate pyrophosphatase: maf.
  CTP => dCTP. CTP + Formate <=> dCTP + CO2 + H2O (R11636, EC 1.1.98.6). Catalysed by ribonucleoside-triphosphate reductase (formate): nrdD.
  XTP => Xanthosine 5'-phosphate. XTP + H2O <=> Xanthosine 5'-phosphate + Diphosphate (R02720, EC 3.6.1.66). Catalysed by XTP/dITP diphosphohydrolase: rdgB (NCTC503_00690).
  dITP => 2'-Deoxyinosine 5'-phosphate. dITP + H2O <=> 2'-Deoxyinosine 5'-phosphate + Diphosphate (R03531, EC 3.6.1.66). Catalysed by XTP/dITP diphosphohydrolase: rdgB.
  2'-Deoxyinosine 5'-phosphate => Deoxyinosine. 2'-Deoxyinosine 5'-phosphate + H2O <=> Deoxyinosine + Orthophosphate (R12958, EC 3.1.3.5). Catalysed by 5'-nucleotidase / UDP-sugar diphosphatase: yfkN_1.
  Deoxyinosine <=> Hypoxanthine. Deoxyinosine + Orthophosphate <=> Hypoxanthine + 2-Deoxy-D-ribose 1-phosphate (R02748, EC 2.4.2.1). Catalysed by purine-nucleoside phosphorylase: deoD.
  dAMP <=> dADP. ATP + dAMP <=> ADP + dADP (R01547, EC 2.7.4.3). Catalysed by adenylate kinase: adk.
  dAMP => Deoxyadenosine. dAMP + H2O <=> Deoxyadenosine + Orthophosphate (R02088, EC 3.1.3.5). Catalysed by 5'-nucleotidase / UDP-sugar diphosphatase: yfkN_1.
  Deoxyadenosine => Deoxyinosine. Deoxyadenosine + H2O <=> Deoxyinosine + Ammonia (R02556, EC 3.5.4.4). Catalysed by adenosine deaminase: add.
  Deoxyadenosine <=> Adenine. Deoxyadenosine + Orthophosphate <=> Adenine + 2-Deoxy-D-ribose 1-phosphate (R02557, EC 2.4.2.1). Catalysed by purine-nucleoside phosphorylase: deoD.
